One subsystem of AGORA 1.03 Selenomonas ruminantium AC2024, a genome-scale metabolic model of Selenomonas ruminantium AC2024: 13 reactions and 19 genes.

reaction | equation | compartment | EC | gene rule | PMID
arabinose-5-phosphate isomerase | D-ribulose 5-phosphate(2-) <-> D-Arabinose 5-phosphate | cytosol | 5.3.1.13 | g.242786.CDS.489 or g.242786.CDS.2473 | -
altronate hydrolase | D-Altronate -> 2-Dehydro-3-deoxy-D-gluconate + H2O | cytosol | 4.2.1.7 | g.242786.CDS.1329 | -
2-dehydro-3-deoxygluconokinase | 2-Dehydro-3-deoxy-D-gluconate + ATP -> 2-Dehydro-3-deoxy-D-gluconate 6-phosphate + ADP + H+ | cytosol | 2.7.1.178, 2.7.1.45 | g.242786.CDS.2202 | -
L-arabinose isomerase | L-arabinose <-> L-Ribulose | cytosol | 5.3.1.4, 5.3.1.5 | g.242786.CDS.586 or (g.242786.CDS.1229 or g.242786.CDS.1215 or g.242786.CDS.1800) | -
D ribose aldose ketose isomerase | D-ribose <-> D-ribulose | cytosol | - | g.242786.CDS.1311 | -
glucuronate isomerase (D-glucuronate) | D-glucuronate <-> D-Fructuronate | cytosol | 5.3.1.12 | g.242786.CDS.54 or g.242786.CDS.2182 | -
glucuronate isomerase (D-galacturonate) | D-Galacturonate <-> D-Tagaturonate | cytosol | 5.3.1.12 | g.242786.CDS.2182 or g.242786.CDS.54 | -
tagaturonate reductase | D-Altronate + NAD+ <-> H+ + NADH + D-Tagaturonate | cytosol | 1.1.1.58 | g.242786.CDS.2288 | -
ATP:D-ribulose-5-phosphate 1-phosphotransferase | ATP + D-ribulose 5-phosphate(2-) <-> ADP + H+ + D-Ribulose 1,5-bisphosphate | cytosol | - | g.242786.CDS.1769 | -
L-ribulose-5-phosphate 3-epimerase | L-Ribulose 5-phosphate <-> L-Xylulose 5-phosphate | cytosol | - | g.242786.CDS.41 | -
L-ribulose-phosphate 4-epimerase | L-Ribulose 5-phosphate <-> D-xylulose 5-phosphate(2-) | cytosol | 5.1.3.4 | g.242786.CDS.558 or g.242786.CDS.1361 | -
UDPglucoseNAD+ oxidoreductase | H2O + 2 NAD+ + UDPglucose <-> 3 H+ + 2 NADH + UDP-D-glucuronate | cytosol | - | g.242786.CDS.417 or g.242786.CDS.1571 | -
xylose isomerase | aldehydo-D-xylose <-> D-xylulose | cytosol | 5.3.1.5 | g.242786.CDS.182 | -

Subsystem: Pentose and glucuronate interconversions